Lactobacillus crispatus strain UMNLC5 (Tjmoutinho/Lactobacillus): Histidine metabolism
Organism: Lactobacillus crispatus
4 reactions and 4 genes.
The model file names no subsystems; reactions are grouped by the subsystem or pathway that their identifiers have in BiGG, VMH, KEGG or MetaCyc, so a group may be only a fragment of its pathway.

reaction | equation | compartment | EC | gene rule | PMID
rxn02353_c: beta-Alanyl-N(pai)-methyl-L-histidine hydrolase | H2O + Anserine <=> beta-Alanine + 1-Methylhistidine | cytosol | 3.4.13.20, 3.4.13.5 | 47770__SBML_DOTISBML_DOT__peg_._1623 | -
rxn00376_c: N-Formyl-L-aspartate amidohydrolase | H2O + N-Formyl-L-aspartate <=> L-Aspartate + Formate | cytosol | 3.5.1.15, 3.5.1.8 | 47770__SBML_DOTISBML_DOT__peg_._119 | -
rxn00866_c: L-histidine carboxy-lyase (histamine-forming) | H+ + L-Histidine <=> CO2 + Histamine | cytosol | 4.1.1.22, 4.1.1.28 | 47770__SBML_DOTISBML_DOT__peg_._736 | -
rxn01641_c: 5-Formiminotetrahydrofolate:L-glutamate N-formiminotransferase | L-Glutamate + 5-Formiminotetrahydrofolate <=> Tetrahydrofolate + N-Formimino-L-glutamate | cytosol | 2.1.2.5 | 47770__SBML_DOTISBML_DOT__peg_._1872 | -